Fatty acid biosynthesis in Staphylococcus aureus subsp. aureus 11819-97
Subsystem of 1123523.3 (emmamglass/PATHGENN), a genome-scale metabolic model of Staphylococcus aureus subsp. aureus 11819-97. It holds 39 reactions and 17 genes.
The model file names no subsystems; reactions are grouped by the subsystem or pathway that their identifiers have in BiGG, VMH, KEGG or MetaCyc, so a group may be only a fragment of its pathway.
The model names genes by KEGG entries, such as sau:SA0869. These are probably homologs, not this organism's own genes.

1. C-acyltransferase(decarboxylating, oxoacyl- and enoyl-reducing), EC 1.3.1.9, 2.3.1.86
   Myristoyl-ACP + NAD <=> (2E)-Tetradecenoyl-[acp] + NADH + 2 H+  (cytosol)
   Genes: sau:SA0869

2. C-acyltransferase(decarboxylating, oxoacyl- and enoyl-reducing and, EC 1.3.1.10, 2.3.1.85
   NADP + Myristoyl-ACP <=> NADPH + 2 H+ + (2E)-Tetradecenoyl-[acp]  (cytosol)
   Genes: sau:SA0869

3. Fatty-Acid Synthase, EC 2.3.1.85, 2.3.1.86, 4.2.1.59
   HMA <=> H2O + (2E)-Tetradecenoyl-[acp]  (cytosol)
   Genes: sau:SA1901

4. (3R)-3-Hydroxypalmitoyl-[acyl-carrier-protein]:NADP+ oxidoreductase, EC 1.1.1.100, 2.3.1.85, 2.3.1.86
   R-3-hydroxypalmitoyl-acyl-carrierprotein- + NADP + 2 H+ <=> 3-oxohexadecanoyl-acp + NADPH  (cytosol)
   Genes: orh:Ornrh_2321 or sam:MW1163 or sac:SACOL1245 or dte:Dester_1016

5. 3-oxoacyl-[acyl-carrier-protein] synthase, EC 2.3.1.179, 2.3.1.180, 2.3.1.41
   Myristoyl-ACP + Malonyl-acyl-carrierprotein- <=> CO2 + 3-oxohexadecanoyl-acp + ACP  (cytosol)
   Genes: suz:MS7_0939

6. 3-oxo-hexanoyl-[acyl-carrier protein] synthase, EC 2.3.1.179, 2.3.1.180, 2.3.1.41
   Malonyl-acyl-carrierprotein- + Butyryl-ACP <=> ACP + CO2 + 3-Oxohexanoyl-[acp]  (cytosol)
   Genes: suz:MS7_0939

7. 3-Hydroxyhexanoyl-[Acyl-Carrier Protein] Reductase, EC 1.1.1.100, 2.3.1.85, 2.3.1.86
   D-3-Hydroxyhexanoyl-[acp] + NADP <=> 3-Oxohexanoyl-[acp] + NADPH  (cytosol)
   Genes: orh:Ornrh_2321 or sam:MW1163 or sac:SACOL1245 or dte:Dester_1016

8. 3-oxo-decanoyl-[acyl-carrier protein] synthase, EC 2.3.1.179, 2.3.1.180, 2.3.1.41
   Octanoyl-ACP + Malonyl-acyl-carrierprotein- <=> CO2 + 3-oxodecanoyl-acp + ACP  (cytosol)
   Genes: suz:MS7_0939

9. (3R)-3-Hydroxydecanoyl-[acyl-carrier-protein]:NADP+ oxidoreductase, EC 1.1.1.100, 2.3.1.85, 2.3.1.86
   (R)-3-Hydroxydecanoyl-[acyl-carrier protein] + NADP <=> 3-oxodecanoyl-acp + NADPH + H+  (cytosol)
   Genes: orh:Ornrh_2321 or sam:MW1163 or sac:SACOL1245 or dte:Dester_1016

10. Beta-Ketoacyl-Acp Synthetase, EC 2.3.1.179, 2.3.1.180, 2.3.1.41
   Dodecanoyl-ACP + Malonyl-acyl-carrierprotein- <=> CO2 + 3-oxotetradecanoyl-acp + ACP  (cytosol)
   Genes: suz:MS7_0939

11. 3-Oxo-Meristoyl-[Acyl-Carrier Protein] Reductase, EC 1.1.1.100, 2.3.1.85, 2.3.1.86
   HMA + NADP <=> 3-oxotetradecanoyl-acp + NADPH  (cytosol)
   Genes: orh:Ornrh_2321 or sam:MW1163 or sac:SACOL1245 or dte:Dester_1016

12. 3-oxo-octanoyl-[acyl-carrier protein] synthase, EC 2.3.1.179, 2.3.1.180, 2.3.1.41
   H+ + Hexanoyl-ACP + Malonyl-acyl-carrierprotein- <=> CO2 + 3-oxooctanoyl-acp + ACP  (cytosol)
   Genes: suz:MS7_0939

13. (3R)-3-Hydroxyoctanoyl-[acyl-carrier-protein]:NADP+ oxidoreductase, EC 1.1.1.100, 2.3.1.85, 2.3.1.86
   (R)-3-Hydroxyoctanoyl-[acyl-carrier protein] + NADP <=> 3-oxooctanoyl-acp + NADPH + H+  (cytosol)
   Genes: orh:Ornrh_2321 or sam:MW1163 or sac:SACOL1245 or dte:Dester_1016

14. Acetoacetyl-[Acyl-Carrier Protein] Synthase, EC 2.3.1.179, 2.3.1.180, 2.3.1.41
   Acetyl-ACP + Malonyl-acyl-carrierprotein- <=> CO2 + Acetoacetyl-ACP + ACP  (cytosol)
   Genes: suz:MS7_0939

15. (3R)-3-Hydroxybutanoyl-[acyl-carrier protein]:NADP+ oxidoreductase, EC 1.1.1.100, 2.3.1.85, 2.3.1.86
   (R)-3-Hydroxybutanoyl-[acyl-carrier protein] + NADP <=> Acetoacetyl-ACP + NADPH  (cytosol)
   Genes: orh:Ornrh_2321 or sam:MW1163 or sac:SACOL1245 or dte:Dester_1016

16. 3-oxo-dodecanoyl-[acyl-carrier protein] synthase, EC 2.3.1.179, 2.3.1.180, 2.3.1.41
   Decanoyl-ACP + Malonyl-acyl-carrierprotein- <=> CO2 + 3-oxododecanoyl-acp + ACP  (cytosol)
   Genes: suz:MS7_0939

17. 3-Oxo-Dodecanoyl-[Acyl-Carrier Protein] Reductase, EC 1.1.1.100, 2.3.1.85, 2.3.1.86
   D-3-Hydroxydodecanoyl-[acp] + NADP <=> 3-oxododecanoyl-acp + NADPH  (cytosol)
   Genes: orh:Ornrh_2321 or sam:MW1163 or sac:SACOL1245 or dte:Dester_1016

18. 3-Oxoacyl-[Acyl-Carrier-Protein] Synthase Homolog, EC 2.3.1.-, 2.3.1.179, 2.3.1.41
   H+ + hexadecanoyl-acp + Malonyl-acyl-carrierprotein- <=> 3-Oxostearoyl-[acp] + CO2 + ACP  (cytosol)
   Genes: suz:MS7_0939

19. FabD, EC 2.3.1.39, 2.3.1.85, 2.3.1.86
   H+ + Malonyl-CoA + ACP <=> CoA + Malonyl-acyl-carrierprotein-  (cytosol)
   Genes: sau:SA1073

20. Acyl-Coenzyme A Ligase, EC 6.2.1.3
   Palmitate + ATP + CoA => Palmitoyl-CoA + PPi + AMP + H+  (cytosol)
   Genes: suz:MS7_0220 or saue:RSAU_000528 or bgm:CAL15_20670

21. ACCOACr, EC 6.4.1.2
   ATP + Acetyl-CoA + H2CO3 => Malonyl-CoA + ADP + Phosphate + H+  (cytosol)
   Genes: sau:SA1523 or suz:MS7_1622 or sau:SA1357 or sau:SA1522 or sau:SA1358 or suz:MS7_1623

22. Fatty-Acid Synthase, EC 2.3.1.85, 2.3.1.86, 4.2.1.58
   (R)-3-Hydroxyoctanoyl-[acyl-carrier protein] <=> H2O + (2E)-Octenoyl-[acp]  (cytosol)
   Genes: sau:SA1901

23. Enoyl-[Acyl-Carrier-Protein] Reductase (Nadph) (N-C8:0), EC 1.3.1.10, 1.3.1.39, 2.3.1.85
   (2E)-Octenoyl-[acp] + NADPH + H+ <=> Octanoyl-ACP + NADP  (cytosol)
   Genes: sau:SA0869

24. Trans Oct-2-Enoyl-[Acp] Reductase, EC 1.3.1.9, 2.3.1.86
   NAD + Octanoyl-ACP <=> NADH + H+ + (2E)-Octenoyl-[acp]  (cytosol)
   Genes: sau:SA0869

25. Fatty-Acid Synthase, EC 2.3.1.85, 2.3.1.86, 4.2.1.58
   D-3-Hydroxyhexanoyl-[acp] <=> H2O + (2E)-Hexenoyl-[acp]  (cytosol)
   Genes: sau:SA1901

26. Enoyl-[Acyl-Carrier-Protein] Reductase (Nadph) (N-C6:0), EC 1.3.1.10, 1.3.1.39, 2.3.1.85
   (2E)-Hexenoyl-[acp] + NADPH + H+ <=> Hexanoyl-ACP + NADP  (cytosol)
   Genes: sau:SA0869

27. Trans Hex-2-Enoyl-[Acp]-Reductase, EC 1.3.1.9, 2.3.1.86
   NAD + Hexanoyl-ACP <=> NADH + H+ + (2E)-Hexenoyl-[acp]  (cytosol)
   Genes: sau:SA0869

28. Fatty-Acid Synthase, EC 2.3.1.85, 2.3.1.86, 4.2.1.58
   (R)-3-Hydroxydecanoyl-[acyl-carrier protein] <=> H2O + H+ + (2E)-Decenoyl-[acp]  (cytosol)
   Genes: sau:SA1901

29. 2enoyl-acp reductase (c10:0), EC 1.3.1.9, 2.3.1.86
   Decanoyl-ACP + NAD <=> (2E)-Decenoyl-[acp] + NADH + 2 H+  (cytosol)
   Genes: sau:SA0869

30. Enoyl-[Acyl-Carrier-Protein] Reductase (Nadph) (N-C10:0), EC 1.3.1.10, 2.3.1.85
   NADPH + 2 H+ + (2E)-Decenoyl-[acp] <=> NADP + Decanoyl-ACP  (cytosol)
   Genes: sau:SA0869

31. Crotonoyl-[Acyl-Carrier-Protein] Hydratase, EC 4.2.1.58
   (R)-3-Hydroxybutanoyl-[acyl-carrier protein] <=> H2O + But-2-enoyl-[acyl-carrier protein]  (cytosol)
   Genes: sau:SA1901

32. 2enoyl-acp reductase (c4:0), EC 1.3.1.9, 2.3.1.86
   Butyryl-ACP + NAD <=> But-2-enoyl-[acyl-carrier protein] + NADH + 2 H+  (cytosol)
   Genes: sau:SA0869

33. Enoyl-[Acyl-Carrier-Protein] Reductase (Nadph) (N-C4:0), EC 1.3.1.10
   NADPH + 2 H+ + But-2-enoyl-[acyl-carrier protein] <=> NADP + Butyryl-ACP  (cytosol)
   Genes: sau:SA0869

34. Fatty-Acid Synthase, EC 2.3.1.85, 2.3.1.86, 4.2.1.58
   D-3-Hydroxydodecanoyl-[acp] <=> H2O + (2E)-Dodecenoyl-[acp]  (cytosol)
   Genes: sau:SA1901

35. Trans Dodec-2-Enoyl-[Acp] Reductase, EC 1.3.1.9, 2.3.1.86
   Dodecanoyl-ACP + NAD <=> (2E)-Dodecenoyl-[acp] + NADH + 2 H+  (cytosol)
   Genes: sau:SA0869

36. Enoyl-[Acyl-Carrier-Protein] Reductase (Nadph) (N-C12:0), EC 1.3.1.10, 1.3.1.39, 2.3.1.85
   NADPH + 2 H+ + (2E)-Dodecenoyl-[acp] <=> NADP + Dodecanoyl-ACP  (cytosol)
   Genes: sau:SA0869

37. Fatty-Acid Synthase, EC 2.3.1.85, 2.3.1.86, 4.2.1.61
   2 H+ + R-3-hydroxypalmitoyl-acyl-carrierprotein- <=> H2O + (2E)-Hexadecenoyl-[acp]  (cytosol)
   Genes: sau:SA1901

38. Hexadecanoyl-[Acyl-Carrier Protein:Malonyl-Coa, EC 1.3.1.10, 2.3.1.85
   (2E)-Hexadecenoyl-[acp] + NADPH + H+ <=> hexadecanoyl-acp + NADP  (cytosol)
   Genes: sau:SA0869

39. 2enoyl-acp reductase (c16:0), EC 1.3.1.9, 2.3.1.86
   NAD + hexadecanoyl-acp <=> NADH + H+ + (2E)-Hexadecenoyl-[acp]  (cytosol)
   Genes: sau:SA0869